Pathway: Metabolic pathways - Wolbachia endosymbiont of Aedes aegypti (part 1 of 3)
KEGG pathway weg01100
Organism: Wolbachia endosymbiont of Aedes aegypti (Prokaryotes > Bacteria > Alphaproteobacteria > Wolbachia)
Derived from the reference map by orthology, which does not show that the pathway is active here.
Class: Pathway map

Fatty acid biosynthesis, elongation (module M00083, complete in this genome)
1) Acetyl-[acyl-carrier protein] + Malonyl-[acyl-carrier protein] <=> Acetoacetyl-[acp]. Acetyl-[acyl-carrier protein] + Malonyl-[acyl-carrier protein] <=> Acetoacetyl-[acp] + CO2 + Acyl-carrier protein (R04355, EC 2.3.1.179). Catalysed by 3-oxoacyl-[acyl-carrier-protein] synthase II: fabF (L0Z57_05915).
2) Acetoacetyl-[acp] <=> (3R)-3-Hydroxybutanoyl-[acyl-carrier protein]. (3R)-3-Hydroxybutanoyl-[acyl-carrier protein] + NADP+ <=> Acetoacetyl-[acp] + NADPH + H+ (R04533, EC 1.1.1.100). Catalysed by 3-oxoacyl-[acyl-carrier protein] reductase: fabG (L0Z57_03220).
3) (3R)-3-Hydroxybutanoyl-[acyl-carrier protein] <=> But-2-enoyl-[acyl-carrier protein]. (3R)-3-Hydroxybutanoyl-[acyl-carrier protein] <=> But-2-enoyl-[acyl-carrier protein] + H2O (R04428, EC 4.2.1.59). Catalysed by 3-hydroxyacyl-[acyl-carrier-protein] dehydratase: fabZ (L0Z57_05380).
4) But-2-enoyl-[acyl-carrier protein] <=> Butyryl-[acp]. Butyryl-[acp] + NAD+ <=> But-2-enoyl-[acyl-carrier protein] + NADH + H+ (R04429, EC 1.3.1.9). Catalysed by enoyl-[acyl-carrier protein] reductase I: L0Z57_00405; enoyl-[acyl-carrier protein] reductase II: L0Z57_05800. Alternatively: Butyryl-[acp] + NADP+ <=> But-2-enoyl-[acyl-carrier protein] + NADPH + H+ (R04430, EC 1.3.1.10). Catalysed by enoyl-[acyl-carrier protein] reductase I: L0Z57_00405.
5) Butyryl-[acp] + Malonyl-[acyl-carrier protein] <=> 3-Oxohexanoyl-[acp]. Butyryl-[acp] + Malonyl-[acyl-carrier protein] <=> 3-Oxohexanoyl-[acp] + CO2 + Acyl-carrier protein (R04952, EC 2.3.1.179). Catalysed by 3-oxoacyl-[acyl-carrier-protein] synthase II: fabF.
6) 3-Oxohexanoyl-[acp] <=> (3R)-3-Hydroxyhexanoyl-[acyl-carrier protein]. (3R)-3-Hydroxyhexanoyl-[acyl-carrier protein] + NADP+ <=> 3-Oxohexanoyl-[acp] + NADPH + H+ (R04953, EC 1.1.1.100). Catalysed by 3-oxoacyl-[acyl-carrier protein] reductase: fabG.
7) (3R)-3-Hydroxyhexanoyl-[acyl-carrier protein] <=> trans-Hex-2-enoyl-[acp]. (3R)-3-Hydroxyhexanoyl-[acyl-carrier protein] <=> trans-Hex-2-enoyl-[acp] + H2O (R04954, EC 4.2.1.59). Catalysed by 3-hydroxyacyl-[acyl-carrier-protein] dehydratase: fabZ.
8) trans-Hex-2-enoyl-[acp] <=> Hexanoyl-[acp]. Hexanoyl-[acp] + NAD+ <=> trans-Hex-2-enoyl-[acp] + NADH + H+ (R04955, EC 1.3.1.9). Catalysed by enoyl-[acyl-carrier protein] reductase I: L0Z57_00405; enoyl-[acyl-carrier protein] reductase II: L0Z57_05800. Alternatively: Hexanoyl-[acp] + NADP+ <=> trans-Hex-2-enoyl-[acp] + NADPH + H+ (R04956, EC 1.3.1.10). Catalysed by enoyl-[acyl-carrier protein] reductase I: L0Z57_00405.
9) Hexanoyl-[acp] + Malonyl-[acyl-carrier protein] <=> 3-Oxooctanoyl-[acp]. Hexanoyl-[acp] + Malonyl-[acyl-carrier protein] <=> 3-Oxooctanoyl-[acp] + CO2 + Acyl-carrier protein (R04957, EC 2.3.1.179). Catalysed by 3-oxoacyl-[acyl-carrier-protein] synthase II: fabF.
10) 3-Oxooctanoyl-[acp] <=> (3R)-3-Hydroxyoctanoyl-[acyl-carrier protein]. (3R)-3-Hydroxyoctanoyl-[acyl-carrier protein] + NADP+ <=> 3-Oxooctanoyl-[acp] + NADPH + H+ (R04536, EC 1.1.1.100). Catalysed by 3-oxoacyl-[acyl-carrier protein] reductase: fabG.
11) (3R)-3-Hydroxyoctanoyl-[acyl-carrier protein] <=> trans-Oct-2-enoyl-[acp]. (3R)-3-Hydroxyoctanoyl-[acyl-carrier protein] <=> trans-Oct-2-enoyl-[acp] + H2O (R04537, EC 4.2.1.59). Catalysed by 3-hydroxyacyl-[acyl-carrier-protein] dehydratase: fabZ.
12) trans-Oct-2-enoyl-[acp] <=> Octanoyl-[acp]. Octanoyl-[acp] + NAD+ <=> trans-Oct-2-enoyl-[acp] + NADH + H+ (R04958, EC 1.3.1.9). Catalysed by enoyl-[acyl-carrier protein] reductase I: L0Z57_00405; enoyl-[acyl-carrier protein] reductase II: L0Z57_05800. Alternatively: Octanoyl-[acp] + NADP+ <=> trans-Oct-2-enoyl-[acp] + NADPH + H+ (R04959, EC 1.3.1.10). Catalysed by enoyl-[acyl-carrier protein] reductase I: L0Z57_00405.
13) Octanoyl-[acp] + Malonyl-[acyl-carrier protein] <=> 3-Oxodecanoyl-[acp]. Octanoyl-[acp] + Malonyl-[acyl-carrier protein] <=> 3-Oxodecanoyl-[acp] + CO2 + Acyl-carrier protein (R04960, EC 2.3.1.179). Catalysed by 3-oxoacyl-[acyl-carrier-protein] synthase II: fabF.
14) 3-Oxodecanoyl-[acp] <=> (3R)-3-Hydroxydecanoyl-[acyl-carrier protein]. (3R)-3-Hydroxydecanoyl-[acyl-carrier protein] + NADP+ <=> 3-Oxodecanoyl-[acp] + NADPH (R04534, EC 1.1.1.100). Catalysed by 3-oxoacyl-[acyl-carrier protein] reductase: fabG.
15) (3R)-3-Hydroxydecanoyl-[acyl-carrier protein] <=> trans-Dec-2-enoyl-[acp]. (3R)-3-Hydroxydecanoyl-[acyl-carrier protein] <=> trans-Dec-2-enoyl-[acp] + H2O (R04535, EC 4.2.1.59). Catalysed by 3-hydroxyacyl-[acyl-carrier-protein] dehydratase: fabZ.
16) trans-Dec-2-enoyl-[acp] <=> Decanoyl-[acp]. Decanoyl-[acp] + NAD+ <=> trans-Dec-2-enoyl-[acp] + NADH + H+ (R04961, EC 1.3.1.9). Catalysed by enoyl-[acyl-carrier protein] reductase I: L0Z57_00405; enoyl-[acyl-carrier protein] reductase II: L0Z57_05800. Alternatively: Decanoyl-[acp] + NADP+ <=> trans-Dec-2-enoyl-[acp] + NADPH + H+ (R04962, EC 1.3.1.10). Catalysed by enoyl-[acyl-carrier protein] reductase I: L0Z57_00405.
17) Decanoyl-[acp] + Malonyl-[acyl-carrier protein] <=> 3-Oxododecanoyl-[acp]. Decanoyl-[acp] + Malonyl-[acyl-carrier protein] <=> 3-Oxododecanoyl-[acp] + CO2 + Acyl-carrier protein (R04963, EC 2.3.1.179). Catalysed by 3-oxoacyl-[acyl-carrier-protein] synthase II: fabF.
18) 3-Oxododecanoyl-[acp] <=> (3R)-3-Hydroxydodecanoyl-[acyl-carrier protein]. (3R)-3-Hydroxydodecanoyl-[acyl-carrier protein] + NADP+ <=> 3-Oxododecanoyl-[acp] + NADPH + H+ (R04964, EC 1.1.1.100). Catalysed by 3-oxoacyl-[acyl-carrier protein] reductase: fabG.
19) (3R)-3-Hydroxydodecanoyl-[acyl-carrier protein] <=> trans-Dodec-2-enoyl-[acp]. (3R)-3-Hydroxydodecanoyl-[acyl-carrier protein] <=> trans-Dodec-2-enoyl-[acp] + H2O (R04965, EC 4.2.1.59). Catalysed by 3-hydroxyacyl-[acyl-carrier-protein] dehydratase: fabZ.
20) trans-Dodec-2-enoyl-[acp] <=> Dodecanoyl-[acyl-carrier protein]. Dodecanoyl-[acyl-carrier protein] + NAD+ <=> trans-Dodec-2-enoyl-[acp] + NADH + H+ (R04724, EC 1.3.1.9). Catalysed by enoyl-[acyl-carrier protein] reductase I: L0Z57_00405; enoyl-[acyl-carrier protein] reductase II: L0Z57_05800. Alternatively: Dodecanoyl-[acyl-carrier protein] + NADP+ <=> trans-Dodec-2-enoyl-[acp] + NADPH + H+ (R04725, EC 1.3.1.10). Catalysed by enoyl-[acyl-carrier protein] reductase I: L0Z57_00405.
21) Dodecanoyl-[acyl-carrier protein] + Malonyl-[acyl-carrier protein] <=> 3-Oxotetradecanoyl-[acp]. Dodecanoyl-[acyl-carrier protein] + Malonyl-[acyl-carrier protein] <=> 3-Oxotetradecanoyl-[acp] + CO2 + Acyl-carrier protein (R04726, EC 2.3.1.179). Catalysed by 3-oxoacyl-[acyl-carrier-protein] synthase II: fabF.
22) 3-Oxotetradecanoyl-[acp] <=> (3R)-3-Hydroxytetradecanoyl-[acyl-carrier protein]. (3R)-3-Hydroxytetradecanoyl-[acyl-carrier protein] + NADP+ <=> 3-Oxotetradecanoyl-[acp] + NADPH + H+ (R04566, EC 1.1.1.100). Catalysed by 3-oxoacyl-[acyl-carrier protein] reductase: fabG.
23) (3R)-3-Hydroxytetradecanoyl-[acyl-carrier protein] <=> trans-Tetradec-2-enoyl-[acp]. (3R)-3-Hydroxytetradecanoyl-[acyl-carrier protein] <=> trans-Tetradec-2-enoyl-[acp] + H2O (R04568, EC 4.2.1.59). Catalysed by 3-hydroxyacyl-[acyl-carrier-protein] dehydratase: fabZ.
24) trans-Tetradec-2-enoyl-[acp] <=> Tetradecanoyl-[acp]. Tetradecanoyl-[acp] + NAD+ <=> trans-Tetradec-2-enoyl-[acp] + NADH + H+ (R04966, EC 1.3.1.9). Catalysed by enoyl-[acyl-carrier protein] reductase I: L0Z57_00405; enoyl-[acyl-carrier protein] reductase II: L0Z57_05800. Alternatively: Tetradecanoyl-[acp] + NADP+ <=> trans-Tetradec-2-enoyl-[acp] + NADPH + H+ (R04967, EC 1.3.1.10). Catalysed by enoyl-[acyl-carrier protein] reductase I: L0Z57_00405.
25) Tetradecanoyl-[acp] + Malonyl-[acyl-carrier protein] <=> 3-Oxohexadecanoyl-[acp]. Tetradecanoyl-[acp] + Malonyl-[acyl-carrier protein] <=> 3-Oxohexadecanoyl-[acp] + CO2 + Acyl-carrier protein (R04968, EC 2.3.1.179). Catalysed by 3-oxoacyl-[acyl-carrier-protein] synthase II: fabF.
26) 3-Oxohexadecanoyl-[acp] <=> (3R)-3-Hydroxypalmitoyl-[acyl-carrier protein]. (3R)-3-Hydroxypalmitoyl-[acyl-carrier protein] + NADP+ <=> 3-Oxohexadecanoyl-[acp] + NADPH + H+ (R04543, EC 1.1.1.100). Catalysed by 3-oxoacyl-[acyl-carrier protein] reductase: fabG.
27) (3R)-3-Hydroxypalmitoyl-[acyl-carrier protein] <=> trans-Hexadec-2-enoyl-[acp]. (3R)-3-Hydroxypalmitoyl-[acyl-carrier protein] <=> trans-Hexadec-2-enoyl-[acp] + H2O (R04544, EC 4.2.1.59). Catalysed by 3-hydroxyacyl-[acyl-carrier-protein] dehydratase: fabZ.
28) trans-Hexadec-2-enoyl-[acp] <=> Hexadecanoyl-[acp]. Hexadecanoyl-[acp] + NAD+ <=> trans-Hexadec-2-enoyl-[acp] + NADH + H+ (R04969, EC 1.3.1.9). Catalysed by enoyl-[acyl-carrier protein] reductase I: L0Z57_00405; enoyl-[acyl-carrier protein] reductase II: L0Z57_05800. Alternatively: Hexadecanoyl-[acp] + NADP+ <=> trans-Hexadec-2-enoyl-[acp] + NADPH + H+ (R04970, EC 1.3.1.10). Catalysed by enoyl-[acyl-carrier protein] reductase I: L0Z57_00405.

Citrate cycle (TCA cycle, Krebs cycle) (module M00009, complete in this genome)
1) Acetyl-CoA + Oxaloacetate <=> Citrate. Citrate + CoA <=> Acetyl-CoA + H2O + Oxaloacetate (R00351, EC 2.3.3.1). Catalysed by citrate synthase: L0Z57_05710.
2) Citrate <=> Isocitrate. Citrate <=> cis-Aconitate + H2O (R01325, EC 4.2.1.3). Catalysed by aconitate hydratase: acnA (L0Z57_00505). Then: Isocitrate <=> cis-Aconitate + H2O (R01900, EC 4.2.1.3). Catalysed by aconitate hydratase: acnA. Alternatively: Citrate <=> Isocitrate (R01324, EC 4.2.1.3). Catalysed by aconitate hydratase: acnA.
3) Isocitrate <=> 2-Oxoglutarate. Isocitrate + NADP+ <=> Oxalosuccinate + NADPH + H+ (R01899, EC 1.1.1.42). Catalysed by isocitrate dehydrogenase: icd (L0Z57_03930). Then: Oxalosuccinate <=> 2-Oxoglutarate + CO2 (R00268, EC 1.1.1.42). Catalysed by isocitrate dehydrogenase: icd. Alternatively: Isocitrate + NADP+ <=> 2-Oxoglutarate + CO2 + NADPH + H+ (R00267, EC 1.1.1.42). Catalysed by isocitrate dehydrogenase: icd.
4) 2-Oxoglutarate + Enzyme N6-(lipoyl)lysine => [Dihydrolipoyllysine-residue succinyltransferase] S-succinyldihydrolipoyllysine. 2-Oxoglutarate + Thiamin diphosphate <=> 3-Carboxy-1-hydroxypropyl-ThPP + CO2 (R00621, EC 1.2.4.2). Catalysed by 2-oxoglutarate dehydrogenase E1 component: L0Z57_06490. Then: 3-Carboxy-1-hydroxypropyl-ThPP + Enzyme N6-(lipoyl)lysine <=> [Dihydrolipoyllysine-residue succinyltransferase] S-succinyldihydrolipoyllysine + Thiamin diphosphate (R03316, EC 1.2.4.2). Catalysed by 2-oxoglutarate dehydrogenase E1 component: L0Z57_06490. Alternatively: 2-Oxoglutarate + Enzyme N6-(lipoyl)lysine <=> [Dihydrolipoyllysine-residue succinyltransferase] S-succinyldihydrolipoyllysine + CO2 (R01700, EC 1.2.4.2). Catalysed by 2-oxoglutarate dehydrogenase E1 component: L0Z57_06490.
5) [Dihydrolipoyllysine-residue succinyltransferase] S-succinyldihydrolipoyllysine => Succinyl-CoA + Enzyme N6-(dihydrolipoyl)lysine. Succinyl-CoA + Enzyme N6-(dihydrolipoyl)lysine <=> CoA + [Dihydrolipoyllysine-residue succinyltransferase] S-succinyldihydrolipoyllysine (R02570, EC 2.3.1.61). Catalysed by 2-oxoglutarate dehydrogenase E2 component (dihydrolipoamide succinyltransferase): odhB (L0Z57_02695).
6) Enzyme N6-(dihydrolipoyl)lysine <=> Enzyme N6-(lipoyl)lysine. Enzyme N6-(dihydrolipoyl)lysine + NAD+ <=> Enzyme N6-(lipoyl)lysine + NADH + H+ (R07618, EC 1.8.1.4). Catalysed by dihydrolipoyl dehydrogenase: lpdA (L0Z57_01605), lpdA (L0Z57_03735).
7) Succinyl-CoA <=> Succinate. ATP + Succinate + CoA <=> ADP + Orthophosphate + Succinyl-CoA (R00405, EC 6.2.1.5). Catalysed by succinyl-CoA synthetase alpha subunit: sucD (L0Z57_06000); succinyl-CoA synthetase beta subunit: sucC (L0Z57_06005).
8) Succinate <=> Fumarate. Quinone + Succinate <=> Hydroquinone + Fumarate (R02164, EC 1.3.5.1). Catalysed by succinate dehydrogenase flavoprotein subunit: sdhA (L0Z57_02170); succinate dehydrogenase iron-sulfur subunit: L0Z57_03615; succinate dehydrogenase cytochrome b subunit: sdhC (L0Z57_06070); succinate dehydrogenase membrane anchor subunit: sdhD (L0Z57_06075).
9) Fumarate <=> (S)-Malate. (S)-Malate <=> Fumarate + H2O (R01082, EC 4.2.1.2). Catalysed by fumarate hydratase, class II: fumC (L0Z57_02430).
10) (S)-Malate <=> Oxaloacetate. (S)-Malate + NAD+ <=> Oxaloacetate + NADH + H+ (R00342, EC 1.1.1.37). Catalysed by malate dehydrogenase: mdh (L0Z57_05575).

De novo purine biosynthesis, PRPP + glutamine => IMP (module M00048, complete in this genome)
1) 5-Phospho-alpha-D-ribose 1-diphosphate + L-Glutamine <=> 5-Phosphoribosylamine. 5-Phosphoribosylamine + Diphosphate + L-Glutamate <=> L-Glutamine + 5-Phospho-alpha-D-ribose 1-diphosphate + H2O (R01072, EC 2.4.2.14). Catalysed by amidophosphoribosyltransferase: purF (L0Z57_05500).
2) 5-Phosphoribosylamine <=> 5'-Phosphoribosylglycinamide. ATP + 5-Phosphoribosylamine + Glycine <=> ADP + Orthophosphate + 5'-Phosphoribosylglycinamide (R04144, EC 6.3.4.13). Catalysed by phosphoribosylamine---glycine ligase: purD (L0Z57_00150).
3) 5'-Phosphoribosylglycinamide <=> 5'-Phosphoribosyl-N-formylglycinamide. 10-Formyltetrahydrofolate + 5'-Phosphoribosylglycinamide <=> Tetrahydrofolate + 5'-Phosphoribosyl-N-formylglycinamide (R04325, EC 2.1.2.2). Catalysed by phosphoribosylglycinamide formyltransferase 1: purN (L0Z57_03795).
4) 5'-Phosphoribosyl-N-formylglycinamide <=> 2-(Formamido)-N1-(5'-phosphoribosyl)acetamidine. ATP + 5'-Phosphoribosyl-N-formylglycinamide + L-Glutamine + H2O <=> ADP + Orthophosphate + 2-(Formamido)-N1-(5'-phosphoribosyl)acetamidine + L-Glutamate (R04463, EC 6.3.5.3). Catalysed by phosphoribosylformylglycinamidine synthase subunit PurQ / glutaminase: L0Z57_05075; phosphoribosylformylglycinamidine synthase subunit PurSL: L0Z57_04520.
5) 2-(Formamido)-N1-(5'-phosphoribosyl)acetamidine <=> Aminoimidazole ribotide. ATP + 2-(Formamido)-N1-(5'-phosphoribosyl)acetamidine <=> ADP + Orthophosphate + Aminoimidazole ribotide (R04208, EC 6.3.3.1). Catalysed by phosphoribosylformylglycinamidine cyclo-ligase: purM (L0Z57_05105).
6) Aminoimidazole ribotide <=> 5-Carboxyamino-1-(5-phospho-D-ribosyl)imidazole. ATP + Aminoimidazole ribotide + HCO3- <=> ADP + Orthophosphate + 5-Carboxyamino-1-(5-phospho-D-ribosyl)imidazole (R07404, EC 6.3.4.18). Catalysed by 5-(carboxyamino)imidazole ribonucleotide synthase: L0Z57_05670.
7) 5-Carboxyamino-1-(5-phospho-D-ribosyl)imidazole <=> 1-(5-Phospho-D-ribosyl)-5-amino-4-imidazolecarboxylate (R07405, EC 5.4.99.18). Catalysed by 5-(carboxyamino)imidazole ribonucleotide mutase: purE (L0Z57_06480).
8) 1-(5-Phospho-D-ribosyl)-5-amino-4-imidazolecarboxylate <=> 1-(5'-Phosphoribosyl)-5-amino-4-(N-succinocarboxamide)-imidazole. ATP + 1-(5-Phospho-D-ribosyl)-5-amino-4-imidazolecarboxylate + L-Aspartate <=> ADP + Orthophosphate + 1-(5'-Phosphoribosyl)-5-amino-4-(N-succinocarboxamide)-imidazole (R04591, EC 6.3.2.6). Catalysed by phosphoribosylaminoimidazole-succinocarboxamide synthase: L0Z57_05100.
9) 1-(5'-Phosphoribosyl)-5-amino-4-(N-succinocarboxamide)-imidazole <=> 1-(5'-Phosphoribosyl)-5-amino-4-imidazolecarboxamide. 1-(5'-Phosphoribosyl)-5-amino-4-(N-succinocarboxamide)-imidazole <=> Fumarate + 1-(5'-Phosphoribosyl)-5-amino-4-imidazolecarboxamide (R04559, EC 4.3.2.2). Catalysed by adenylosuccinate lyase: purB (L0Z57_03900).
10) 1-(5'-Phosphoribosyl)-5-amino-4-imidazolecarboxamide <=> 1-(5'-Phosphoribosyl)-5-formamido-4-imidazolecarboxamide. 10-Formyltetrahydrofolate + 1-(5'-Phosphoribosyl)-5-amino-4-imidazolecarboxamide <=> Tetrahydrofolate + 1-(5'-Phosphoribosyl)-5-formamido-4-imidazolecarboxamide (R04560, EC 2.1.2.3). Catalysed by phosphoribosylaminoimidazolecarboxamide formyltransferase / IMP cyclohydrolase: purH (L0Z57_04280).
11) 1-(5'-Phosphoribosyl)-5-formamido-4-imidazolecarboxamide <=> IMP. IMP + H2O <=> 1-(5'-Phosphoribosyl)-5-formamido-4-imidazolecarboxamide (R01127, EC 3.5.4.10). Catalysed by phosphoribosylaminoimidazolecarboxamide formyltransferase / IMP cyclohydrolase: purH.

Deoxyribonucleotide biosynthesis, ADP/GDP/CDP/UDP => dATP/dGTP/dCTP/dUTP (module M00053, complete in this genome)
1) ADP <=> dADP. dADP + Thioredoxin disulfide + H2O <=> Thioredoxin + ADP (R02017, EC 1.17.4.1). Catalysed by ribonucleoside-diphosphate reductase alpha chain: L0Z57_00950; ribonucleoside-diphosphate reductase beta chain: L0Z57_01040.
2) dADP <=> dATP. ATP + dADP <=> ADP + dATP (R01137, EC 2.7.4.6). Catalysed by nucleoside-diphosphate kinase: ndk (L0Z57_05860).
3) New starting compound: GDP <=> dGDP. dGDP + Thioredoxin disulfide + H2O <=> GDP + Thioredoxin (R02019, EC 1.17.4.1). Catalysed by ribonucleoside-diphosphate reductase alpha chain: L0Z57_00950; ribonucleoside-diphosphate reductase beta chain: L0Z57_01040.
4) dGDP <=> dGTP. ATP + dGDP <=> ADP + dGTP (R01857, EC 2.7.4.6). Catalysed by nucleoside-diphosphate kinase: ndk.
5) New starting compound: CDP <=> dCDP. dCDP + Thioredoxin disulfide + H2O <=> Thioredoxin + CDP (R02024, EC 1.17.4.1). Catalysed by ribonucleoside-diphosphate reductase alpha chain: L0Z57_00950; ribonucleoside-diphosphate reductase beta chain: L0Z57_01040.
6) dCDP <=> dCTP. ATP + dCDP <=> ADP + dCTP (R02326, EC 2.7.4.6). Catalysed by nucleoside-diphosphate kinase: ndk.
7) New starting compound: UDP <=> dUDP. dUDP + Thioredoxin disulfide + H2O <=> Thioredoxin + UDP (R02018, EC 1.17.4.1). Catalysed by ribonucleoside-diphosphate reductase alpha chain: L0Z57_00950; ribonucleoside-diphosphate reductase beta chain: L0Z57_01040.
8) dUDP <=> dUTP. ATP + dUDP <=> ADP + dUTP (R02331, EC 2.7.4.6). Catalysed by nucleoside-diphosphate kinase: ndk.

Pyrimidine deoxyribonucleotide biosynthesis, UDP => dTTP (module M00938, complete in this genome)
1) UDP <=> dUDP. Reaction R02018 (L0Z57_00950, L0Z57_01040), as in step 7 of module M00053.
2) dUDP <=> dUTP. Reaction R02331 (ndk), as in step 8 of module M00053.
3) dUTP <=> dUMP. dUTP + H2O <=> dUMP + Diphosphate (R02100, EC 3.6.1.23). Catalysed by dUTP diphosphatase: dut (L0Z57_01210).
4) dUMP <=> dTMP. 5,10-Methylenetetrahydrofolate + dUMP + NADPH + H+ <=> Tetrahydrofolate + dTMP + NADP+ (R06613, EC 2.1.1.148). Catalysed by thymidylate synthase (FAD): thyX (L0Z57_05935).
5) dTMP <=> dTDP. ATP + dTMP <=> ADP + dTDP (R02094, EC 2.7.4.9). Catalysed by dTMP kinase: tmk (L0Z57_06225).
6) dTDP <=> dTTP. ATP + dTDP <=> ADP + dTTP (R02093, EC 2.7.4.6). Catalysed by nucleoside-diphosphate kinase: ndk.

Guanine ribonucleotide biosynthesis, IMP => GDP,GTP (module M00050, complete in this genome)
1) IMP <=> Xanthosine 5'-phosphate. IMP + NAD+ + H2O <=> Xanthosine 5'-phosphate + NADH + H+ (R01130, EC 1.1.1.205). Catalysed by IMP dehydrogenase: guaB (L0Z57_00435).
2) Xanthosine 5'-phosphate <=> GMP. ATP + Xanthosine 5'-phosphate + Ammonia <=> AMP + Diphosphate + GMP (R01230, EC 6.3.5.2). Catalysed by GMP synthase (glutamine-hydrolysing): guaA (L0Z57_00945). Alternatively: ATP + Xanthosine 5'-phosphate + L-Glutamine + H2O <=> AMP + Diphosphate + GMP + L-Glutamate (R01231, EC 6.3.5.2). Catalysed by GMP synthase (glutamine-hydrolysing): guaA.
3) GMP <=> GDP. ATP + GMP <=> ADP + GDP (R00332, EC 2.7.4.8). Catalysed by guanylate kinase: gmk (L0Z57_02180).
4) GDP <=> GTP. ATP + GDP <=> ADP + GTP (R00330, EC 2.7.4.6). Catalysed by nucleoside-diphosphate kinase: ndk.

Pyrimidine ribonucleotide biosynthesis, UMP => UDP/UTP,CDP/CTP (module M00052, complete in this genome)
1) UMP <=> UDP. ATP + UMP <=> ADP + UDP (R00158, EC 2.7.4.22). Catalysed by uridylate kinase: pyrH (L0Z57_02625).
2) UDP <=> UTP. ATP + UDP <=> ADP + UTP (R00156, EC 2.7.4.6). Catalysed by nucleoside-diphosphate kinase: ndk.
3) UTP <=> CTP. ATP + UTP + Ammonia <=> ADP + Orthophosphate + CTP (R00571, EC 6.3.4.2). Catalysed by CTP synthase: L0Z57_02325. Alternatively: ATP + UTP + L-Glutamine + H2O <=> ADP + Orthophosphate + CTP + L-Glutamate (R00573, EC 6.3.4.2). Catalysed by CTP synthase: L0Z57_02325.
4) CTP <=> CDP. ATP + CDP <=> ADP + CTP (R00570, EC 2.7.4.6). Catalysed by nucleoside-diphosphate kinase: ndk.

Adenine ribonucleotide biosynthesis, IMP => ADP,ATP (module M00049, complete in this genome)
1) IMP <=> N6-(1,2-Dicarboxyethyl)-AMP. GTP + IMP + L-Aspartate <=> GDP + Orthophosphate + N6-(1,2-Dicarboxyethyl)-AMP (R01135, EC 6.3.4.4). Catalysed by adenylosuccinate synthase: L0Z57_01675.
2) N6-(1,2-Dicarboxyethyl)-AMP <=> AMP. N6-(1,2-Dicarboxyethyl)-AMP <=> Fumarate + AMP (R01083, EC 4.3.2.2). Catalysed by adenylosuccinate lyase: purB.
3) AMP <=> ADP. ATP + AMP <=> 2 ADP (R00127, EC 2.7.4.3). Catalysed by adenylate kinase: L0Z57_03280.
4) ADP <=> ATP. ATP + NDP <=> ADP + Nucleoside triphosphate (R00331, EC 2.7.4.6). Catalysed by nucleoside-diphosphate kinase: ndk.

Lipoic acid biosynthesis, plants and bacteria, octanoyl-ACP => dihydrolipoyl-E2/H (module M00881, complete in this genome)
1) Octanoyl-[acp] <=> [Lipoyl-carrier protein E2]-N6-octanoyl-L-lysine. Octanoyl-[acp] + Lipoyl-carrier protein E2 <=> [Lipoyl-carrier protein E2]-N6-octanoyl-L-lysine + Acyl-carrier protein (R12427, EC 2.3.1.181). Catalysed by lipoyl(octanoyl) transferase: lipB (L0Z57_05060).
2) [Lipoyl-carrier protein E2]-N6-octanoyl-L-lysine <=> Enzyme N6-(dihydrolipoyl)lysine. [Lipoyl-carrier protein E2]-N6-octanoyl-L-lysine + [Fe-S] cluster scaffold protein carrying a [4Fe-4S]2+ cluster + 2 S-Adenosyl-L-methionine + 2 Reduced [2Fe-2S] ferredoxin + 8 H+ <=> Enzyme N6-(dihydrolipoyl)lysine + [Fe-S] cluster scaffold protein + 2 Hydrogen sulfide + 4 Fe2+ + 2 L-Methionine + 2 5'-Deoxyadenosine + 2 Oxidized [2Fe-2S] ferredoxin (R12423, EC 2.8.1.8). Catalysed by lipoyl synthase: lipA (L0Z57_01970).
3) From the substrate of step 1: Octanoyl-[acp] <=> [Glycine cleavage system H]-N6-octanoyl-L-lysine. Octanoyl-[acp] + Glycine cleavage system H <=> [Glycine cleavage system H]-N6-octanoyl-L-lysine + Acyl-carrier protein (R12428, EC 2.3.1.181). Catalysed by lipoyl(octanoyl) transferase: lipB.
4) [Glycine cleavage system H]-N6-octanoyl-L-lysine <=> Dihydrolipoylprotein. [Glycine cleavage system H]-N6-octanoyl-L-lysine + [Fe-S] cluster scaffold protein carrying a [4Fe-4S]2+ cluster + 2 S-Adenosyl-L-methionine + 2 Reduced [2Fe-2S] ferredoxin + 8 H+ <=> Dihydrolipoylprotein + [Fe-S] cluster scaffold protein + 2 Hydrogen sulfide + 4 Fe2+ + 2 L-Methionine + 2 5'-Deoxyadenosine + 2 Oxidized [2Fe-2S] ferredoxin (R12424, EC 2.8.1.8). Catalysed by lipoyl synthase: lipA.

Phosphatidylethanolamine (PE) biosynthesis, PA => PS => PE (module M00093, complete in this genome)
1) Phosphatidate <=> CDP-diacylglycerol. CTP + Phosphatidate <=> Diphosphate + CDP-diacylglycerol (R01799, EC 2.7.7.41). Catalysed by phosphatidate cytidylyltransferase: L0Z57_02605.
2) CDP-diacylglycerol <=> Phosphatidylserine. CDP-diacylglycerol + L-Serine <=> CMP + Phosphatidylserine (R01800, EC 2.7.8.8). Catalysed by CDP-diacylglycerol---serine O-phosphatidyltransferase: L0Z57_05215.
3) Phosphatidylserine <=> Phosphatidylethanolamine. Phosphatidylserine <=> Phosphatidylethanolamine + CO2 (R02055, EC 4.1.1.65). Catalysed by phosphatidylserine decarboxylase: L0Z57_05220.

Glutathione biosynthesis, glutamate => glutathione (module M00118, complete in this genome)
1) L-Glutamate <=> gamma-L-Glutamyl-L-cysteine. ATP + L-Glutamate + L-Cysteine <=> ADP + Orthophosphate + gamma-L-Glutamyl-L-cysteine (R00894, EC 6.3.2.2). Catalysed by glutamate---cysteine ligase: gshA (L0Z57_05885).
2) gamma-L-Glutamyl-L-cysteine <=> Glutathione. ATP + gamma-L-Glutamyl-L-cysteine + Glycine <=> ADP + Orthophosphate + Glutathione (R00497, EC 6.3.2.3). Catalysed by glutathione synthase: gshB (L0Z57_01590).

CAM (Crassulacean acid metabolism), light (module M00169, complete in this genome)
1) (S)-Malate <=> Pyruvate + CO2. (S)-Malate + NADP+ <=> Pyruvate + CO2 + NADPH + H+ (R00216, EC 1.1.1.40). Catalysed by malate dehydrogenase (oxaloacetate-decarboxylating)(NADP+): L0Z57_02410.
2) Pyruvate <=> Phosphoenolpyruvate. ATP + Pyruvate + Orthophosphate <=> AMP + Phosphoenolpyruvate + Diphosphate (R00206, EC 2.7.9.1). Catalysed by pyruvate, orthophosphate dikinase: ppdK (L0Z57_03435).

Proline degradation, proline => glutamate (module M00970, complete in this genome)
1) L-Proline <=> (S)-1-Pyrroline-5-carboxylate. L-Proline + Quinone <=> (S)-1-Pyrroline-5-carboxylate + Hydroquinone (R01253, EC 1.5.5.2). Catalysed by RHH-type transcriptional regulator, proline utilization regulon repressor / proline dehydrogenase / delta 1-pyrroline-5-carboxylate dehydrogenase: putA (L0Z57_00500).
2) (S)-1-Pyrroline-5-carboxylate <=> L-Glutamate 5-semialdehyde. L-Glutamate 5-semialdehyde <=> (S)-1-Pyrroline-5-carboxylate + H2O (R03314). Non-enzymatic.
3) L-Glutamate 5-semialdehyde <=> L-Glutamate. L-Glutamate 5-semialdehyde + NADP+ + H2O <=> L-Glutamate + NADPH + H+ (R13148, EC 1.2.1.88). Catalysed by RHH-type transcriptional regulator, proline utilization regulon repressor / proline dehydrogenase / delta 1-pyrroline-5-carboxylate dehydrogenase: putA.

Reductive pentose phosphate cycle (Calvin cycle) (module M00165, partly present)
1) CO2 + D-Ribulose 1,5-bisphosphate <=> 3-Phospho-D-glycerate. Reaction R00024. No gene is listed for this step.
2) 3-Phospho-D-glycerate <=> 3-Phospho-D-glyceroyl phosphate. ATP + 3-Phospho-D-glycerate <=> ADP + 3-Phospho-D-glyceroyl phosphate (R01512, EC 2.7.2.3). Catalysed by phosphoglycerate kinase: L0Z57_05790.
3) 3-Phospho-D-glyceroyl phosphate <=> D-Glyceraldehyde 3-phosphate. D-Glyceraldehyde 3-phosphate + Orthophosphate + NAD+ <=> 3-Phospho-D-glyceroyl phosphate + NADH + H+ (R01061, EC 1.2.1.12). Catalysed by glyceraldehyde 3-phosphate dehydrogenase (phosphorylating): L0Z57_02235.
4) D-Glyceraldehyde 3-phosphate <=> Glycerone phosphate (R01015, EC 5.3.1.1). Catalysed by triosephosphate isomerase (TIM): L0Z57_00450.
5) D-Glyceraldehyde 3-phosphate + Glycerone phosphate <=> D-Fructose 1,6-bisphosphate. D-Fructose 1,6-bisphosphate <=> Glycerone phosphate + D-Glyceraldehyde 3-phosphate (R01068, EC 4.1.2.13). Catalysed by fructose-bisphosphate aldolase, class I: L0Z57_06150.
6) D-Fructose 1,6-bisphosphate <=> D-Fructose 6-phosphate. D-Fructose 1,6-bisphosphate + H2O <=> D-Fructose 6-phosphate + Orthophosphate (R00762, EC 3.1.3.11). Catalysed by fructose-1,6-bisphosphatase II: glpX (L0Z57_03420).
7) D-Fructose 6-phosphate + D-Glyceraldehyde 3-phosphate <=> D-Erythrose 4-phosphate + D-Xylulose 5-phosphate (R01067, EC 2.2.1.1). Catalysed by transketolase: tkt (L0Z57_01940).
8) D-Erythrose 4-phosphate + Glycerone phosphate <=> Sedoheptulose 1,7-bisphosphate. Sedoheptulose 1,7-bisphosphate <=> Glycerone phosphate + D-Erythrose 4-phosphate (R01829, EC 4.1.2.13). Catalysed by fructose-bisphosphate aldolase, class I: L0Z57_06150.
9) From the product of step 7: D-Erythrose 4-phosphate + D-Fructose 6-phosphate <=> Sedoheptulose 7-phosphate + D-Glyceraldehyde 3-phosphate. Sedoheptulose 7-phosphate + D-Glyceraldehyde 3-phosphate <=> D-Erythrose 4-phosphate + D-Fructose 6-phosphate (R08575, EC 2.2.1.2). Catalysed by transaldolase: fsa (L0Z57_02730).
10) From the product of step 8: Sedoheptulose 1,7-bisphosphate <=> Sedoheptulose 7-phosphate. Reaction R01845. No gene is listed for this step.
11) Sedoheptulose 7-phosphate + D-Glyceraldehyde 3-phosphate <=> D-Ribose 5-phosphate + D-Xylulose 5-phosphate (R01641, EC 2.2.1.1). Catalysed by transketolase: tkt.
12) D-Ribose 5-phosphate <=> D-Ribulose 5-phosphate. Reaction R01056. No gene is listed for this step.
13) From the product of step 11: D-Xylulose 5-phosphate <=> D-Ribulose 5-phosphate. D-Ribulose 5-phosphate <=> D-Xylulose 5-phosphate (R01529, EC 5.1.3.1). Catalysed by ribulose-phosphate 3-epimerase: rpe (L0Z57_03540).
14) D-Ribulose 5-phosphate <=> D-Ribulose 1,5-bisphosphate. Reaction R01523. No gene is listed for this step.

Lysine biosynthesis, succinyl-DAP pathway, aspartate => lysine (module M00016, partly present)
1) L-Aspartate <=> 4-Phospho-L-aspartate. ATP + L-Aspartate <=> ADP + 4-Phospho-L-aspartate (R00480, EC 2.7.2.4). Catalysed by aspartate kinase: L0Z57_04750.
2) 4-Phospho-L-aspartate <=> L-Aspartate 4-semialdehyde. L-Aspartate 4-semialdehyde + Orthophosphate + NADP+ <=> 4-Phospho-L-aspartate + NADPH + H+ (R02291, EC 1.2.1.11). Catalysed by aspartate-semialdehyde dehydrogenase: L0Z57_04710.
3) L-Aspartate 4-semialdehyde <=> (2S,4S)-4-Hydroxy-2,3,4,5-tetrahydrodipicolinate. L-Aspartate 4-semialdehyde + Pyruvate <=> (2S,4S)-4-Hydroxy-2,3,4,5-tetrahydrodipicolinate + H2O (R10147, EC 4.3.3.7). Catalysed by 4-hydroxy-tetrahydrodipicolinate synthase: dapA (L0Z57_03855).
4) (2S,4S)-4-Hydroxy-2,3,4,5-tetrahydrodipicolinate <=> 2,3,4,5-Tetrahydrodipicolinate. 2,3,4,5-Tetrahydrodipicolinate + NAD+ + H2O <=> (2S,4S)-4-Hydroxy-2,3,4,5-tetrahydrodipicolinate + NADH + H+ (R04198, EC 1.17.1.8). Catalysed by 4-hydroxy-tetrahydrodipicolinate reductase: dapB (L0Z57_01840). Alternatively: 2,3,4,5-Tetrahydrodipicolinate + NADP+ + H2O <=> (2S,4S)-4-Hydroxy-2,3,4,5-tetrahydrodipicolinate + NADPH + H+ (R04199, EC 1.17.1.8). Catalysed by 4-hydroxy-tetrahydrodipicolinate reductase: dapB.
5) 2,3,4,5-Tetrahydrodipicolinate <=> N-Succinyl-2-L-amino-6-oxoheptanedioate. Succinyl-CoA + 2,3,4,5-Tetrahydrodipicolinate + H2O <=> CoA + N-Succinyl-2-L-amino-6-oxoheptanedioate (R04365, EC 2.3.1.117). Catalysed by 2,3,4,5-tetrahydropyridine-2,6-dicarboxylate N-succinyltransferase: dapD (L0Z57_03550).
